De Novo Triacylglycerol Biosynthesis TG(18:2(9Z,12Z)/22:1(13Z)/18:3(6Z,9Z,12Z)) (SMP0156740)

Organism: Bos taurus
Category: Metabolite Pathway / Metabolic
Propagated by homology from SMP0024266

Description
A triglyceride (TG, triacylglycerol, TAG, or triacylglyceride) is an ester derived from glycerol and three fatty acids. Triglycerides are the main constituents of body fat in humans and other animals, as well as vegetable fat. They are also present in the blood to enable the bidirectional transference of adipose fat and blood glucose from the liver, and are a major component of human skin oils. (Wikipedia) De novo biosynthesis of triglycerides is also known as the phosphatidic acid pathway, and it is mainly associated with the liver and adipose tissue. All membrane-localized enzymes are coloured dark green in the image. First, dihydroxyacetone phosphate (or glycerone phosphate) from glycolysis is used by the cytosolic enzyme glycerol-3-phosphate dehydrogenase [NAD(+)] to synthesize sn-glycerol 3-phosphate. Second, the mitochondrial outer membrane enzyme glycerol-3-phosphate acyltransferase esterifies an acyl-group to the sn-1 position of sn-glycerol 3-phosphate to form 1-acyl-sn-glycerol 3-phosphate (lysophosphatidic acid or LPA). The next three steps are localized to the endoplasmic reticulum membrane. The enzyme 1-acyl-sn-glycerol-3-phosphate acyltransferase converts LPA into phosphatidic acid (1,2-diacyl-sn-glycerol 3-phosphate) by esterifying an acyl-group to the sn-2 position of the glycerol backbone. Next, magnesium-dependent phosphatidate phosphatase catalyzes the conversion of phosphatidic acid into diacylglycerol. Last, the enzyme diacylglycerol O-acyltransferase synthesizes triacylglycerol from diacylglycerol and a fatty acyl-CoA.

Reactions among these elements
1. Dihydroxyacetone phosphate + NADH => Glycerol 3-phosphate + NAD; catalyst: Glycerol-3-phosphate dehydrogenase [NAD(+)], cytoplasmic (GPD1)
2. Linoleoyl-CoA + Glycerol 3-phosphate => Coenzyme A + LysoPA(18:2(9Z,12Z)/0:0); catalyst: Glycerol-3-phosphate acyltransferase (GNPAT), glycerol-3-phosphate acyltransferase
3. LysoPA(18:2(9Z,12Z)/0:0) + Erucoyl-CoA => Coenzyme A + PA(18:2(9Z,12Z)/22:1(13Z)); catalyst: 1-Acyl-sn-glycerol-3-phosphate acyltransferase (AGPAT1)
4. PA(18:2(9Z,12Z)/22:1(13Z)) + Water => DG(18:2(9Z,12Z)/22:1(13Z)/0:0) + Phosphate; catalyst: Phosphatidate phosphatase
5. DG(18:2(9Z,12Z)/22:1(13Z)/0:0) + γ-Linolenoyl-CoA => TG(18:2(9Z,12Z)/22:1(13Z)/18:3(6Z,9Z,12Z)) + Coenzyme A; catalyst: Diacylglycerol O-acyltransferase

Proteins
Glycerol-3-phosphate dehydrogenase [NAD(+)], cytoplasmic (GPD1, Q5EA88)

Metabolites
Coenzyme A; DG(18:2(9Z,12Z)/22:1(13Z)/0:0); Dihydroxyacetone phosphate; Erucoyl-CoA; Glycerol 3-phosphate; Hydrogen Ion; Linoleoyl-CoA; LysoPA(18:2(9Z,12Z)/0:0); NAD; NADH; PA(18:2(9Z,12Z)/22:1(13Z)); Phosphate; TG(18:2(9Z,12Z)/22:1(13Z)/18:3(6Z,9Z,12Z)); Water; γ-Linolenoyl-CoA

References
PMID 16305752, PMID 16276094, PMID 11860120, PMID 19393038, PMID 11827942, PMID 12077321